chitin derivatives degradation in an organism or community that the file does not name
Subsystem of L_lactis_NZ9000 (DriesClose/Validation-PaRMMoSaHN), a genome-scale metabolic model of an organism or community that the file does not name. It holds 7 reactions and 4 genes.

1. ATP:N-acetyl-D-glucosamine 6-phosphotransferase (rxn00892_c0), EC 2.7.1.59
   ATP + N-Acetyl-D-glucosamine → H+ + ADP + N-Acetyl-D-glucosamine 6-phosphate  (cytosol)
   Genes: KDHFCO_11945

2. N-Acetyl-D-glucosamine-6-phosphate amidohydrolase (rxn01484_c0), EC 3.5.1.25, 3.5.1.80
   H2O + N-Acetyl-D-glucosamine 6-phosphate → Acetate + D-Glucosamine phosphate  (cytosol)
   Genes: KDHFCO_05855

3. N-Acetyl-D-galactosamine 6-phosphate amidohydrolase (rxn03504_c0), EC 3.5.1.25, 3.5.1.80
   H2O + N-Acetyl-D-galactosamine 6-phosphate ⇌ Acetate + D-Galactosamine 6-phosphate  (cytosol)
   Genes: KDHFCO_05855

4. D-glucosamine-6-phosphate aminohydrolase (ketol isomerizing) (rxn00552_c0), EC 3.5.99.6, 5.3.1.10
   H2O + D-Glucosamine phosphate → NH3 + D-fructose-6-phosphate  (cytosol)
   Genes: KDHFCO_04860

5. D-glucosamine-6-phosphate aminohydrolase (ketol isomerizing) (rxn15061_c0), EC 3.5.99.6, 5.3.1.10
   H2O + D-Glucosamine phosphate → NH3 + 6-O-phosphonato-beta-D-fructofuranose  (cytosol)
   Genes: KDHFCO_04860

6. N-Acetyl-D-glucosamine 1-phosphate 1,6-phosphomutase (rxn01505_c0), EC 5.4.2.3, 2.7.5.2
   N-Acetyl-D-glucosamine 6-phosphate ⇌ N-Acetyl-D-glucosamine1-phosphate  (cytosol)
   Genes: KDHFCO_02345

7. ATP:N-acetyl-D-glucosamine 6-phosphotransferase (rxn15155_c0), EC 2.7.1.59
   ATP + N-Acetyl-beta-D-glucosamine → H+ + ADP + N-Acetyl-D-glucosamine 6-phosphate  (cytosol)
   Genes: KDHFCO_11945

Genes: KDHFCO_04860, KDHFCO_11945, KDHFCO_05855, KDHFCO_02345